# Glyoxylate and dicarboxylate metabolism - Microbacterium sp. BH-3-3-3
KEGG pathway mih00630
Organism: Microbacterium sp. BH-3-3-3 (Prokaryotes > Bacteria > Actinomycetota > Microbacterium)
Projected from a reference pathway through KEGG orthologs, so not all of it need apply to this organism.
Class: Metabolism > Carbohydrate metabolism

## Glyoxylate cycle (module M00012, partly present)
Step 1: Acetyl-CoA + Oxaloacetate <=> Citrate. Citrate + CoA <=> Acetyl-CoA + H2O + Oxaloacetate (R00351, EC 2.3.3.1). Catalysed by citrate synthase: BJP65_15430, BJP65_08285, BJP65_08290.
Step 2: Citrate <=> cis-Aconitate. Citrate <=> cis-Aconitate + H2O (R01325, EC 4.2.1.3). Catalysed by aconitate hydratase: acnA (BJP65_01220).
Step 3: cis-Aconitate <=> Isocitrate. Isocitrate <=> cis-Aconitate + H2O (R01900, EC 4.2.1.3). Catalysed by aconitate hydratase: acnA.
Step 4: Isocitrate => Glyoxylate. Isocitrate <=> Succinate + Glyoxylate (R00479, EC 4.1.3.1). Catalysed by isocitrate/methylisocitrate lyase: BJP65_12805.
Step 5: Acetyl-CoA + Glyoxylate <=> (S)-Malate. (S)-Malate + CoA <=> Acetyl-CoA + H2O + Glyoxylate (R00472, EC 2.3.3.9). Catalysed by malate synthase: BJP65_12800.
Step 6: (S)-Malate <=> Oxaloacetate. Reaction R00342. No gene is listed for this step.

## Further reactions
  Acetyl-CoA => Acetoacetyl-CoA. 2 Acetyl-CoA <=> CoA + Acetoacetyl-CoA (R00238, EC 2.3.1.9). Catalysed by acetyl-CoA C-acetyltransferase: BJP65_10615, BJP65_15870.
  Propanoyl-CoA => (S)-Methylmalonyl-CoA. ATP + Propanoyl-CoA + HCO3- <=> ADP + Orthophosphate + (S)-Methylmalonyl-CoA (R01859, EC 6.4.1.3). Catalysed by acetyl-CoA/propionyl-CoA/long-chain acyl-CoA carboxylase, biotin carboxylase, biotin carboxyl carrier protein: BJP65_04820; propionyl-CoA/long-chain acyl-CoA carboxylase carboxyl transferase subunit: BJP65_04785.
  2-Phosphoglycolate => Glycolate. 2-Phosphoglycolate + H2O <=> Glycolate + Orthophosphate (R01334, EC 3.1.3.18). Catalysed by phosphoglycolate phosphatase: BJP65_08610.
  Glycolate + Oxygen <=> Glyoxylate + Hydrogen peroxide (R00475, EC 1.1.3.15). Catalysed by glycolate dehydrogenase FAD-linked subunit: BJP65_05140, BJP65_05230, BJP65_07950.
  Hydrogen peroxide => Oxygen. 2 Hydrogen peroxide <=> Oxygen + 2 H2O (R00009, EC 1.11.1.6). Catalysed by catalase: BJP65_02415.
  Glycine => L-Serine. 5,10-Methylenetetrahydrofolate + Glycine + H2O <=> Tetrahydrofolate + L-Serine (R00945, EC 2.1.2.1). Catalysed by glycine hydroxymethyltransferase: BJP65_05220.
  Glycine => Ammonia. Glycine + Tetrahydrofolate + NAD+ <=> 5,10-Methylenetetrahydrofolate + Ammonia + CO2 + NADH + H+ (R01221, EC 1.4.1.27). Catalysed by glycine cleavage system P protein (glycine dehydrogenase): BJP65_15355; dihydrolipoyl dehydrogenase: BJP65_01130, BJP65_02840; glycine cleavage system T protein (aminomethyltransferase): BJP65_15345; glycine cleavage system H protein: BJP65_15350.
  2-Oxoglutarate + Glyoxylate => 2-Hydroxy-3-oxoadipate. 2-Hydroxy-3-oxoadipate + CO2 <=> 2-Oxoglutarate + Glyoxylate (R00474, EC 2.2.1.5). Catalysed by multifunctional 2-oxoglutarate metabolism enzyme: kgd (BJP65_04395).
  Glycolate => Glyoxylate. Glycolate + Acceptor <=> Glyoxylate + Reduced acceptor (R00476, EC 1.1.99.14). Catalysed by glycolate dehydrogenase FAD-linked subunit: BJP65_05140, BJP65_05230, BJP65_07950.
  L-Glutamate => L-Glutamine. ATP + L-Glutamate + Ammonia <=> ADP + Orthophosphate + L-Glutamine (R00253, EC 6.3.1.2). Catalysed by glutamine synthetase: BJP65_01070, BJP65_01105, BJP65_06995.
  Hydroxypyruvate <=> 2-Hydroxy-3-oxopropanoate (R01394, EC 5.3.1.22). Catalysed by hydroxypyruvate isomerase: BJP65_09685.
  D-Glycerate => 2-Phospho-D-glycerate. D-Glycerate + ATP <=> 2-Phospho-D-glycerate + ADP (R08572, EC 2.7.1.165). Catalysed by glycerate 2-kinase: BJP65_08375.
  Acetate => Acetyl-CoA. ATP + Acetate + CoA <=> AMP + Diphosphate + Acetyl-CoA (R00235, EC 6.2.1.1). Catalysed by acetyl-CoA synthetase: BJP65_13680, BJP65_12510.
  4-Hydroxy-2-oxoglutarate <=> Pyruvate + Glyoxylate (R00470, EC 4.1.3.42). Catalysed by 2-dehydro-3-deoxyphosphogluconate aldolase / (4S)-4-hydroxy-2-oxoglutarate aldolase: BJP65_07475.
  N-Formylderivatives => Formate. 10-Formyltetrahydrofolate + H2O <=> Formate + Tetrahydrofolate (R00944, EC 3.5.1.10). Catalysed by formyltetrahydrofolate deformylase: BJP65_10150.

## Modules complete in this genome
  Glycine cleavage system (M00621)
